One subsystem of Path2Models BMID000000142662, a genome-scale metabolic model of Corynebacterium pseudotuberculosis (strain I19): 27 reactions and 26 genes.
The model assigns no subsystems; reactions are grouped by the KEGG pathway of their KEGG reaction, so a group may be only a fragment of its pathway. Arrows are two-way because the pipeline did not curate directions.

- UDP-D-glucose(2-) <=> UDP-alpha-D-galactose in the intracellular. UDP-glucose 4-epimerase (EC 5.1.3.2), encoded by CpI19_1220.
- alpha-D-galactose 1-phosphate(2-) + UDP-D-glucose(2-) <=> alpha-D-glucose 1-phosphate(2-) + UDP-alpha-D-galactose in the intracellular. UDP-glucose:alpha-D-galactose-1-phosphate uridylyltransferase (EC 2.7.7.12), encoded by CpI19_0809.
- alpha-D-glucose 6-phosphate(2-) <=> alpha-D-glucose 1-phosphate(2-) in the intracellular. alpha-D-Glucose 1-phosphate 1,6-phosphomutase (EC 5.4.2.10, 5.4.2.2, 5.4.2.5, 5.4.2.6, 5.4.2.8), encoded by CpI19_1698.
- H(+) + diphosphate(3-) + UDP-D-glucose(2-) <=> H(+) + UTP (3-) + alpha-D-glucose 1-phosphate(2-) in the intracellular. UTP:alpha-D-glucose-1-phosphate uridylyltransferase (EC 2.7.7.9), encoded by CpI19_0667.
- H(+) + ATP + alpha-D-glucose 1-phosphate(2-) <=> diphosphate(3-) + ADP-D-glucose in the intracellular. ATP:alpha-D-glucose-1-phosphate adenylyltransferase (EC 2.7.7.27), encoded by CpI19_0789.
- H(+) + GTP + alpha-D-mannose 1-phosphate(2-) <=> diphosphate(3-) + GDP-alpha-D-mannose in the intracellular. GTP:alpha-D-mannose-1-phosphate guanylyltransferase (EC 2.7.7.13), encoded by CpI19_0505.
- H(+) + GDP-alpha-D-mannose + phosphate <=> H(+) + GDP(2-) + alpha-D-mannose 1-phosphate(2-) in the intracellular. GDP:D-mannose-1-phosphate guanylyltransferase (EC 2.7.7.22), encoded by CpI19_0505.
- alpha-D-mannose 1-phosphate(2-) <=> D-mannopyranose 6-phosphate(2-) in the intracellular. D-mannose 6-phosphate 1,6-phosphomutase (EC 5.4.2.8), encoded by CpI19_0165 or CpI19_0473 or CpI19_0510.
- beta-D-fructofuranose 6-phosphate(2-) <=> D-mannopyranose 6-phosphate(2-) in the intracellular. D-mannose-6-phosphate aldose-ketose-isomerase (EC 5.3.1.8), encoded by CpI19_0512.
- H(+) + diphosphate(3-) + UDP-N-acetyl-alpha-D-glucosamine(2-) <=> H(+) + UTP (3-) + N-acetyl-alpha-D-glucosamine 1-phosphate(2-) in the intracellular. UTP:N-acetyl-alpha-D-glucosamine-1-phosphate uridylyltransferase (EC 2.7.7.23), encoded by CpI19_0704.
- H(+) + CoA + N-acetyl-alpha-D-glucosamine 1-phosphate(2-) <=> acetyl-CoA(4-) + alpha-D-glucosamine 1-phosphate(1-) in the intracellular. Acetyl-CoA:D-glucosamine-1-phosphate N-acetyltransferase (EC 2.3.1.157), encoded by CpI19_0704.
- H(+) + CoA + N-acetyl-D-glucosamine 6-phosphate <=> acetyl-CoA(4-) + 2-ammonio-2-deoxy-D-glucopyranose 6-phosphate(1-) in the intracellular. acetyl-CoA:D-glucosamine-6-phosphate N-acetyltransferase (EC 2.3.1.4), encoded by CpI19_2075.
- L-glutamine zwitterion + beta-D-fructofuranose 6-phosphate(2-) <=> 2-ammonio-2-deoxy-D-glucopyranose 6-phosphate(1-) + L-glutamate in the intracellular. L-glutamine:D-fructose-6-phosphate isomerase (deaminating) (EC 2.6.1.16), encoded by CpI19_1514 or CpI19_2074.
- H2O + 2-ammonio-2-deoxy-D-glucopyranose 6-phosphate(1-) <=> NH4(+) + beta-D-fructofuranose 6-phosphate(2-) in the intracellular. D-glucosamine-6-phosphate aminohydrolase (ketol isomerizing) (EC 3.5.99.6), encoded by CpI19_2074 or CpI19_1514.
- beta-D-fructofuranose 6-phosphate(2-) <=> alpha-D-glucose 6-phosphate(2-) in the intracellular. alpha-D-Glucose 6-phosphate ketol-isomerase (EC 5.3.1.9), encoded by CpI19_0638.
- H(+) + alpha-D-glucose 6-phosphate(2-) + ADP <=> ATP + alpha-D-glucose in the intracellular. ATP:alpha-D-glucose 6-phosphotransferase (EC 2.7.1.1, 2.7.1.2), encoded by CpI19_1421 or CpI19_2077 or CpI19_1210.
- an oligophosphate + alpha-D-glucose <=> an oligophosphate + alpha-D-glucose 6-phosphate(2-) in the intracellular. Polyphosphate:D-glucose 6-phosphotransferase (EC 2.7.1.63), encoded by CpI19_1210 or CpI19_1421 or CpI19_2077.
- H2O + N-acetyl-D-glucosamine 6-phosphate <=> acetate + 2-ammonio-2-deoxy-D-glucopyranose 6-phosphate(1-) in the intracellular. N-Acetyl-D-glucosamine-6-phosphate amidohydrolase (EC 3.5.1.25), encoded by CpI19_2075.
- alpha-D-glucosamine 1-phosphate(1-) <=> 2-ammonio-2-deoxy-D-glucopyranose 6-phosphate(1-) in the intracellular. D-Glucosamine 1-phosphate 1,6-phosphomutase (EC 5.4.2.10, 5.4.2.2), encoded by CpI19_0408.
- H(+) + diphosphate(3-) + UDP-alpha-D-galactose <=> H(+) + UTP (3-) + alpha-D-galactose 1-phosphate(2-) in the intracellular. UTP:alpha-D-galactose-1-phosphate uridylyltransferase (EC 2.7.7.10), encoded by CpI19_0809.
- H(+) + alpha-D-galactose 1-phosphate(2-) + ADP <=> ATP + D-galactopyranose in the intracellular. ATP:D-galactose 1-phosphotransferase (EC 2.7.1.6), encoded by CpI19_0810 or CpI19_1493.
- UDP-N-acetyl-alpha-D-glucosamine(2-) + phosphoenolpyruvate <=> UDP-N-acetyl-3-O-(1-carboxylatovinyl)-alpha-D-glucosamine + phosphate in the intracellular. Phosphoenolpyruvate:UDP-N-acetyl-D-glucosamine 1-carboxyvinyl-transferase (EC 2.5.1.7), encoded by CpI19_1703.
- H(+) + NADH(2-) + UDP-N-acetyl-3-O-(1-carboxylatovinyl)-alpha-D-glucosamine <=> UDP-N-acetyl-alpha-D-muramate + NAD(+) in the intracellular. UDP-N-acetylmuramate:NADP+ oxidoreductase (EC 1.1.1.158), encoded by CpI19_0257.
- H2O + UDP-D-glucose(2-) + 2 NAD(+) <=> 3 H(+) + 2 NADH(2-) + UDP-alpha-D-glucuronate(3-) in the intracellular. UDP-glucose:NAD+ 6-oxidoreductase (EC 1.1.1.22), encoded by CpI19_1945.
- H(+) + UDP-N-acetyl-3-O-(1-carboxylatovinyl)-alpha-D-glucosamine + NADPH <=> NADP(+) + UDP-N-acetyl-alpha-D-muramate in the intracellular. UDP-N-acetylmuramate:NADP+ oxidoreductase (EC 1.1.1.158), encoded by CpI19_0257.
- N-acetyl-D-glucosamine 6-phosphate <=> N-acetyl-D-mannosamine-6-phosphate in the intracellular. N-Acetyl-D-glucosamine 6-phosphate 2-epimerase (EC 5.1.3.9), encoded by CpI19_2076.
- N,N'-diacetylchitobiose + H2O <=> 2 N-acetyl-D-glucosamine in the intracellular. chitobiose N-acetylglucosaminohydrolase (EC 3.2.1.52), encoded by CpI19_1949.

Genes: CpI19_0638, CpI19_1698, CpI19_1421, CpI19_2077, CpI19_1210, CpI19_0667, CpI19_1945, CpI19_0512, CpI19_0165, CpI19_0473, CpI19_0510, CpI19_0505, CpI19_1220, CpI19_0809, CpI19_0810, CpI19_1493, CpI19_1514, CpI19_2074, CpI19_0789, CpI19_0704, CpI19_2075, CpI19_0408, CpI19_1703, CpI19_0257, CpI19_2076, CpI19_1949

Subsystem: Amino sugar and nucleotide sugar metabolism